AGORA2 Erysipelotrichaceae bacterium 5 2 54FAA: Vitamin B2 metabolism
Organism: Erysipelotrichaceae bacterium 5 2 54FAA
4 reactions and 3 genes.

reaction | equation | compartment | EC | gene rule | PMID
GTP diphosphokinase | ATP + GTP -> AMP + Guanosine 3-diphosphate 5-triphosphate + H+ | cytosol | 2.7.6.5 | 552396.3.peg.1034 | -
5-Nucleotidase (dTMP) | H2O + NMN -> phosphate + N-Ribosylnicotinamide | cytosol | 3.1.3.35, 3.1.3.5, 3.1.3.89 | 552396.3.peg.897 | -
Riboflavin Kinase | ATP + Riboflavin -> ADP + FMN + H+ | cytosol | 2.7.1.26 | 552396.3.peg.893 | -
FMN Adenylyltransferase | ATP + FMN + H+ -> FAD + Diphosphate | cytosol | 2.7.7.2 | 552396.3.peg.893 | -

Genes: 552396.3.peg.893, 552396.3.peg.1034, 552396.3.peg.897